One subsystem of 2026092.4 (emmamglass/Gardnerella_Pangenome), a genome-scale metabolic model of Bifidobacteriaceae bacterium GH005: 4 reactions and 4 genes.
The model file names no subsystems; reactions are grouped by the subsystem or pathway that their identifiers have in BiGG, VMH, KEGG or MetaCyc, so a group may be only a fragment of its pathway.
Identifiers like hde:HDEF_2129 are KEGG genes, often of other species, which seem to stand in for this genome's matching genes.

1. Glyoxalase Ii, EC 3.1.2.6
   (R)-S-Lactoylglutathione + H2O <=> GSH + D-Lactate + H+  (cytosol)
   Genes: hde:HDEF_2129

2. Pyruvate Formate Lyase, EC 2.3.1.54
   CoA + Pyruvate <=> Acetyl-CoA + Formate  (cytosol)
   Genes: gva:HMPREF0424_0886

3. NTP:pyruvate O2-phosphotransferase, EC 2.7.1.40
   NTP + Pyruvate <=> NDP + Phosphoenolpyruvate + H+  (cytosol)
   Genes: gva:HMPREF0424_0607

4. Phosphoenolpyruvate Carboxylase, EC 4.1.1.31
   H2O + CO2 + Phosphoenolpyruvate <=> Phosphate + Oxaloacetate + H+  (cytosol)
   Genes: gva:HMPREF0424_0018

Genes: gva:HMPREF0424_0018, hde:HDEF_2129, gva:HMPREF0424_0886, gva:HMPREF0424_0607

Subsystem: Pyruvate metabolism